filtered-Reactions.tbl (DriesClose/Validation-PaRMMoSaHN): 1,4-dimethylbenzene degradation to 4-methylbenzoate
Organism: an organism or community that the file does not name
6 reactions and 3 genes.

1. 4-hydroxybenzaldehyde:NAD+ oxidoreductase (rxn00957_c0), EC 1.2.1.64
   H2O + NAD + p-Hydroxybenzaldehyde <=> 2 H+ + NADH + 4-Hydroxybenzoate  (cytosol)
   Genes: EGBHEG_04120 or EGBHEG_26430 or EGBHEG_26450
   KEGG R01293; MetaNetX MNXR105209

2. Benzaldehyde:NAD+ oxidoreductase (rxn01032_c0), EC 1.2.1.29
   H2O + NAD + Benzaldehyde <=> 2 H+ + NADH + Benzoate  (cytosol)
   Genes: EGBHEG_04120 or EGBHEG_26430 or EGBHEG_26450
   KEGG R01419, R01486; MetaNetX MNXR96365

3. p-Methylbenzaldehyde:NADP+ oxidoreductase (rxn03601_c0), EC 1.2.1.28
   H2O + NADP + p-Tolualdehyde <=> 2 H+ + NADPH + Toluate  (cytosol)
   Genes: EGBHEG_04120 or EGBHEG_26430 or EGBHEG_26450
   KEGG R05289; MetaNetX MNXR109459

4. rxn03934 (rxn03934_c0), EC 1.2.1.28
   H2O + NADP + o-Tolualdehyde <=> 2 H+ + NADPH + o-Toluate  (cytosol)
   Genes: EGBHEG_04120 or EGBHEG_26430 or EGBHEG_26450
   KEGG R05663; MetaNetX MNXR109745

5. rxn03935 (rxn03935_c0), EC 1.2.1.28
   H2O + NADP + m-Tolualdehyde <=> 2 H+ + NADPH + m-toluate  (cytosol)
   Genes: EGBHEG_04120 or EGBHEG_26430 or EGBHEG_26450
   KEGG R05664; MetaNetX MNXR109746

6. 3-hydroxybenzaldehyde:NAD+ oxidoreductase (rxn07482_c0), EC 1.2.1.64
   H2O + NAD + 3-Hydroxybenzaldehyde <=> 2 H+ + NADH + 3-Hydroxybenzoate  (cytosol)
   Genes: EGBHEG_04120 or EGBHEG_26430 or EGBHEG_26450
   KEGG R07667; MetaNetX MNXR111262